AGORA2 Sarcina nov ERR2221229: Heme synthesis
Organism: Sarcina nov ERR2221229
5 reactions and 5 genes.

reaction | equation | compartment | EC | gene rule | PMID
CPPPGO: Coproporphyrinogen Oxidase (O2 Required) | Coproporphyrinogen III + 2 H+ + O2 -> 2 CO2 + 2 H2O + Protoporphyrinogen IX | cytosol | 1.3.3.3 | ERR2221229.contigs.RAST.CDS.2457 | -
G1SAT: glutamate-1-semialdehyde aminotransferase | L-Glutamate 1-semialdehyde <-> 5-Amino-4-oxopentanoate | cytosol | 5.4.3.8 | ERR2221229.contigs.RAST.CDS.3058 | -
PPBNGS: Porphobilinogen Synthase | 2 5-Amino-4-oxopentanoate -> 2 H2O + H+ + Porphobilinogen | cytosol | 4.2.1.24 | ERR2221229.contigs.RAST.CDS.3057 | -
HMBS: Hydroxymethylbilane Synthase | H2O + 4 Porphobilinogen -> Hydroxymethylbilane + 4 Ammonium | cytosol | 2.5.1.61, 4.3.1.8 | ERR2221229.contigs.RAST.CDS.3055 | -
UPP3S: Uroporphyrinogen-Iii Synthase | Hydroxymethylbilane -> H2O + Uroporphyrinogen III | cytosol | 4.2.1.75 | ERR2221229.contigs.RAST.CDS.3056 | -

Genes: ERR2221229.contigs.RAST.CDS.2457, ERR2221229.contigs.RAST.CDS.3058, ERR2221229.contigs.RAST.CDS.3055, ERR2221229.contigs.RAST.CDS.3057, ERR2221229.contigs.RAST.CDS.3056